One subsystem of model_Cauris2020 (icakin/Candidas), a genome-scale metabolic model of an organism or community that the file does not name: 23 reactions and 30 genes.

- C01094_D-Fructose 1-phosphate ⇌ C00111_Glycerone phosphate + C00577_D-Glyceraldehyde in the cytoplasmic. D-Fructose 1-phosphate <=> Glycerone phosphate + D-Glyceraldehyde (EC 4.1.2.13), encoded by XP_025337072.1.
- C05378_beta-D-Fructose 1,6-bisphosphate ⇌ C00111_Glycerone phosphate + C00118_D-Glyceraldehyde 3-phosphate in the cytoplasmic. beta-D-Fructose 1,6-bisphosphate <=> Glycerone phosphate + D-Glyceraldehyde 3-phosphate (EC 4.1.2.13), encoded by XP_025337072.1.
- C00118_D-Glyceraldehyde 3-phosphate ⇌ C00111_Glycerone phosphate in the cytoplasmic. D-Glyceraldehyde 3-phosphate <=> Glycerone phosphate (EC 2.4.1.205), encoded by XP_025338368.1.
- C00002_ATP + C00577_D-Glyceraldehyde ⇌ C00008_ADP + C00118_D-Glyceraldehyde 3-phosphate in the cytoplasmic. ATP + D-Glyceraldehyde <=> ADP + D-Glyceraldehyde 3-phosphate (EC 2.7.1.28), encoded by XP_025336550.1.
- C00002_ATP + C00095_D-Fructose ⇌ C00008_ADP + C05345_beta-D-Fructose 6-phosphate in the cytoplasmic. ATP + D-Fructose <=> ADP + beta-D-Fructose 6-phosphate (EC 2.7.1.1, 2.7.1.4), encoded by XP_025337058.1 or XP_025337633.1 or XP_025337831.1.
- C00002_ATP + C00159_D-Mannose ⇌ C00008_ADP + C00275_D-Mannose 6-phosphate in the cytoplasmic. ATP + D-Mannose <=> ADP + D-Mannose 6-phosphate (EC 2.7.1.1, 2.7.1.7), encoded by XP_025337058.1 or XP_025337633.1 or XP_025337831.1.
- C00275_D-Mannose 6-phosphate ⇌ C00636_D-Mannose 1-phosphate in the cytoplasmic. D-Mannose 6-phosphate <=> D-Mannose 1-phosphate (EC 5.4.2.8), encoded by XP_025338474.1.
- C00636_D-Mannose 1-phosphate + C00044_GTP ⇌ C00096_GDP-mannose + C00013_Diphosphate in the cytoplasmic. GTP + D-Mannose 1-phosphate <=> Diphosphate + GDP-mannose (EC 2.7.7.13), encoded by XP_025336062.1 or XP_025336999.1.
- C00096_GDP-mannose ⇌ C00464_Mannan + C00035_GDP in the cytoplasmic. GDP-mannose + Mannan(n) <=> GDP + Mannan(n+1), no gene assigned.
- C00275_D-Mannose 6-phosphate ⇌ C05345_beta-D-Fructose 6-phosphate in the cytoplasmic. D-Mannose 6-phosphate <=> beta-D-Fructose 6-phosphate (EC 5.3.1.8), encoded by XP_025337471.1.
- C00665_beta-D-Fructose 2,6-bisphosphate + C00001 ⇌ C05345_beta-D-Fructose 6-phosphate + C00009_Orthophosphate in the cytoplasmic. beta-D-Fructose 2,6-bisphosphate + H2O <=> beta-D-Fructose 6-phosphate + Orthophosphate (EC 3.1.3.46), encoded by XP_025336073.1 or XP_025337151.1 or XP_025337899.1 or XP_025337921.1 or XP_025338194.1.
- C00002_ATP + C05345_beta-D-Fructose 6-phosphate → C05378_beta-D-Fructose 1,6-bisphosphate + C00008_ADP in the cytoplasmic. ATP + beta-D-Fructose 6-phosphate => ADP + beta-D-Fructose 1,6-bisphosphate (EC 2.7.1.11), encoded by XP_025336737.1 or XP_025339426.1.
- C05378_beta-D-Fructose 1,6-bisphosphate + C00001 → C05345_beta-D-Fructose 6-phosphate + C00009_Orthophosphate in the cytoplasmic. beta-D-Fructose 1,6-bisphosphate + H2O => beta-D-Fructose 6-phosphate + Orthophosphate (EC 3.1.3.11), encoded by XP_025337001.1.
- C00002_ATP + C05345_beta-D-Fructose 6-phosphate → C00008_ADP + C00665_beta-D-Fructose 2,6-bisphosphate in the cytoplasmic. ATP + beta-D-Fructose 6-phosphate => ADP + beta-D-Fructose 2,6-bisphosphate (EC 2.7.1.105), encoded by XP_025336555.1.
- C00392_Mannitol + C00006_NADP+ ⇌ C00005_NADPH + C00080_H+ + C00095_D-Fructose in the cytoplasmic. NADP+ + Mannitol <=> NADPH + H+ + D-Fructose (EC 1.1.1.138), encoded by XP_025338347.1 or XP_025338697.1 or XP_025339066.1 or XP_025339087.1.
- C02431_L-Rhamnofuranose + C00003_NAD+ ⇌ C00004_NADH + C00080_H+ + C02991_L-Rhamnono-1,4-lactone in the cytoplasmic. L-Rhamnofuranose + NAD+ <=> L-Rhamnono-1,4-lactone + NADH + H+ (EC 1.1.1.173), encoded by XP_025339537.1.
- C02991_L-Rhamnono-1,4-lactone + C00001 ⇌ C01934_L-Rhamnonate in the cytoplasmic. L-Rhamnono-1,4-lactone + H2O <=> L-Rhamnonate (EC 3.1.1.65), encoded by XP_025339538.1.
- C01934_L-Rhamnonate ⇌ C03979_2-Dehydro-3-deoxy-L-rhamnonate + C00001 in the cytoplasmic. L-Rhamnonate <=> 2-Dehydro-3-deoxy-L-rhamnonate + H2O (EC 1.14.14.81), encoded by XP_025339542.1.
- C00003_NAD+ + C00794_D-Sorbitol → C00004_NADH + C00080_H+ + C00095_D-Fructose in the cytoplasmic. NAD+ + D-Sorbitol => NADH + H+ + D-Fructose (EC 1.1.1.14, 1.1.1.15), encoded by XP_025339065.1.
- C00631_2-Phospho-D-glycerate ⇌ C00197_3-Phospho-D-glycerate in the cytoplasmic. 2-Phospho-D-glycerate <=> 3-Phospho-D-glycerate (EC 5.4.2.12, 5.4.2.11), encoded by XP_025339156.1 or XP_025339362.1.
- C02962_D-Allose 6-phosphate ⇌ C18096_D-Allulose 6-phosphate in the cytoplasmic. D-Allose 6-phosphate <=> D-Allulose 6-phosphate (EC 5.3.1.6), encoded by XP_025335506.1.
- C00001 + C00665_beta-D-Fructose 2,6-bisphosphate ⇌ C05345_beta-D-Fructose 6-phosphate + C00009_Orthophosphate in the mitochondria. beta-D-Fructose 2,6-bisphosphate + H2O <=> beta-D-Fructose 6-phosphate + Orthophosphate (EC 3.1.3.46), encoded by XP_025336073.1 or XP_025337151.1 or XP_025337899.1 or XP_025337921.1 or XP_025338194.1.
- C00002_ATP + C05345_beta-D-Fructose 6-phosphate → C00008_ADP + C00665_beta-D-Fructose 2,6-bisphosphate in the mitochondria. ATP + beta-D-Fructose 6-phosphate => ADP + beta-D-Fructose 2,6-bisphosphate (EC 2.7.1.105), encoded by XP_025336555.1.

Subsystem: Fructose and mannose metabolism